glucosylglycerol biosynthesis in an organism or community that the file does not name
Subsystem of CFT073 (PaulineGHG/aucomana), a genome-scale metabolic model of an organism or community that the file does not name. It holds 3 reactions and 5 genes.

1. Glucose-1-phosphate adenylyltransferase
   H+ + ATP + α-D-glucopyranose 1-phosphate → ADP-α-D-glucose + diphosphate  (cytosol)
   Genes: (c4217) or (c2278)

2. Glycerol-3-phosphate dehydrogenase (NAD(P)+)
   glycerone phosphate + NAD(P)H + H+ → sn-glycerol 3-phosphate + NAD(P)+  (cytosol)
   Genes: c4430

3. Phosphoglucomutase
   α-D-glucopyranose 1-phosphate ⇌ D-glucopyranose 6-phosphate  (cytosol)
   Genes: (c0775) or (c3932)

Genes: c4217, c2278, c4430, c0775, c3932